adenosine nucleotides degradation I in an organism or community that the file does not name
Subsystem of GCA_003086375-draft (mjrimon/Sulfolobus-panGEM), a genome-scale metabolic model of an organism or community that the file does not name. It holds 17 reactions and 4 genes.

reaction | equation | compartment | EC | gene rule | PMID
Adenosine 5'-monophosphate phosphohydrolase | H2O + AMP => Phosphate + Adenosine | cytosol | 3.1.3.5 | - | -
Cytidine-5'-monophosphate phosphohydrolase | H2O + CMP => Phosphate + Cytidine | cytosol | 3.1.3.5 | - | -
Uridine 5'-monophosphate phosphohydrolase | H2O + UMP => Phosphate + Uridine | cytosol | 3.1.3.5 | - | -
Inosine 5'-monophosphate phosphohydrolase | H2O + IMP => Phosphate + Inosine | cytosol | 3.1.3.5 | - | -
Guanosine 5'-monophosphate phosphohydrolase | H2O + GMP => Phosphate + Guanosine | cytosol | 3.1.3.5 | - | -
Thymidylate 5'-phosphohydrolase | H2O + dTMP => Phosphate + Thymidine | cytosol | 3.1.3.5 | - | -
2'-Deoxycytidine 5'-monophosphate phosphohydrolase | H2O + dCMP => Phosphate + Deoxycytidine | cytosol | 3.1.3.5 | - | -
hypoxanthine:NAD+ oxidoreductase | H2O + NAD + HYXN <=> H+ + NADH + XAN | cytosol | 1.17.1.4, 1.1.1.204 | PVU69827.1 and PVU70009.1 and PVU70215.1 and PVU70994.1 | -
xanthine:NAD+ oxidoreductase | H2O + NAD + XAN <=> H+ + NADH + Urate | cytosol | 1.17.1.4, 1.1.1.204 | PVU69827.1 and PVU70215.1 and PVU70994.1 | -
2'-Deoxyguanosine 5'-monophosphate phosphohydrolase | H2O + dGMP => Phosphate + Deoxyguanosine | cytosol | 3.1.3.5 | - | -
2'-Deoxyadenosine 5'-monophosphate phosphohydrolase | H2O + dAMP => Phosphate + Deoxyadenosine | cytosol | 3.1.3.5 | - | -
2'-Deoxyuridine 5'-monophosphate phosphohydrolase | H2O + dUMP => Phosphate + Deoxyuridine | cytosol | 3.1.3.5 | - | -
Nicotinamide ribonucleotide phosphohydrolase | H2O + Nicotinamide ribonucleotide => Phosphate + N-Ribosylnicotinamide | cytosol | 3.1.3.5 | - | -
Xanthosine 5'-phosphate phosphohydrolase | H2O + XMP => Phosphate + Xanthosine | cytosol | 3.1.3.5 | - | -
Nicotinate D-ribonucleotide phosphohydrolase | H2O + Nicotinate ribonucleotide => Phosphate + Nicotinate D-ribonucleoside | cytosol | 3.1.3.5 | - | -
5'-ribonucleotide phosphohydrolase | H2O + 5'-Ribonucleotide => H+ + Phosphate + Ribonucleoside | cytosol | 3.1.3.5 | - | -
5'-nucleotidase (dIMP) | H2O + dIMP => Phosphate + Deoxyinosine | cytosol | 3.1.3.5 | - | -

Genes: PVU69827.1, PVU70009.1, PVU70215.1, PVU70994.1